One subsystem of EMBL GEMs Lactobacillus algidus DSM 15638, a genome-scale metabolic model of Lactobacillus algidus DSM 15638: 47 reactions and 34 genes.
The model file names no subsystems; reactions are grouped by the subsystem or pathway that their identifiers have in BiGG, VMH, KEGG or MetaCyc, so a group may be only a fragment of its pathway.

- (S)-Propane-1,2-diol [extracellular space] <-> (S)-Propane-1,2-diol [cytosol]. S-Propane-1,2-diol facilitated transport, no gene assigned.
- Arbutin 6-phosphate + H2O -> D-Glucose 6-phosphate + Hydroquinone in the cytosol. Arbutin 6-phosphate glucohydrolase (EC 3.2.1.86), encoded by AC19D9_RS05035 [WP_057974593_1] or AC19D9_RS03215 [WP_057974734_1].
- D-Glucose 1-phosphate <-> D-Glucose 6-phosphate in the cytosol. Phosphoglucomutase (EC 5.4.2.5), encoded by glmM [WP_057973745_1].
- N-Acetyl-D-mannosamine + ATP -> N-Acetyl-D-mannosamine 6-phosphate + ADP + H+ in the cytosol. N-acetyl-D-mannosamine kinase (EC 2.7.1.60), encoded by hprK [WP_057973690_1].
- N-Acetyl-D-mannosamine 6-phosphate <-> N-Acetyl-D-glucosamine 6-phosphate in the cytosol. N-acetylmannosamine 6-phosphate epimerase (EC 5.1.3.9), encoded by WP_057974592.1.
- N-Acetyl-D-glucosamine 6-phosphate + H2O -> Acetate + D-Glucosamine 6-phosphate in the cytosol. N-acetylglucosamine-6-phosphate deacetylase (EC 3.5.1.25), encoded by nagA [WP_057974203_1].
- D-Glucosamine 6-phosphate + H2O -> D-Fructose 6-phosphate + Ammonium in the cytosol. Glucosamine-6-phosphate deaminase (EC 3.5.99.6), encoded by AC19D9_RS06005 [WP_057973747_1].
- D-Fructose 6-phosphate + H2O -> D-Fructose + Phosphate in the cytosol. D-fructose 6-phosphate phosphatase, encoded by WP_083478931.1.
- ATP + D-Fructose -> ADP + D-Fructose 6-phosphate + H+ in the cytosol. Hexokinase (D-fructose:ATP) (EC 2.7.1.4), no gene assigned.
- D-Mannose 6-phosphate <-> D-Fructose 6-phosphate in the cytosol. Mannose-6-phosphate isomerase (EC 5.3.1.8), encoded by manA [WP_057973793_1].
- D Arabinose <-> D-Ribulose in the cytosol. L-fucose isomerase (EC 5.3.1.3), encoded by mutS [WP_057974558_1].
- L-Arabinose <-> L-Ribulose in the cytosol. L-arabinose isomerase (EC 5.3.1.4), encoded by araA [WP_057974061_1].
- ATP + L-Ribulose -> ADP + H+ + L-Ribulose 5-phosphate in the cytosol. L-ribulokinase (L-ribulose) (EC 2.7.1.16), encoded by AC19D9_RS03090 [WP_057974063_1].
- L-Ribulose 5-phosphate <-> D-Xylulose 5-phosphate in the cytosol. L-ribulose-phosphate 4-epimerase (EC 5.1.3.4), encoded by AC19D9_RS03085 [WP_057974062_1].
- H2O + 6pgg c -> D-Glucose 6-phosphate + D-Glucose in the cytosol. 6-phospho-beta-glucosidase, encoded by AC19D9_RS05035 [WP_057974593_1].
- Cytidine + H2O -> Cytosine + D-Ribose in the cytosol. Cytidine hydrolase (EC 3.2.2.8), encoded by AC19D9_RS03955 [WP_057974105_1] or rihA [WP_057974180_1].
- ATP + D-Ribose -> ADP + H+ + Alpha-D-Ribose 5-phosphate in the cytosol. Ribokinase (EC 2.7.1.15), encoded by rbsK [WP_057974736_1].
- Alpha-D-Ribose 1-phosphate <-> Alpha-D-Ribose 5-phosphate in the cytosol. Phosphopentomutase (EC 5.4.2, 5.4.2.2, 5.4.2.7), encoded by AC19D9_RS03365 [WP_057974674_1].
- H2O + Alpha-D-Ribose 5-phosphate -> Phosphate + D-Ribose in the cytosol. Ribose 5-phosphate phosphatase, encoded by WP_083478931.1.
- ATP + Deoxyribose -> 2-Deoxy-D-ribose 5-phosphate + ADP + H+ in the cytosol. Deoxyribokinase (EC 2.7.1.15), encoded by rbsK [WP_057974736_1].
- 2-Deoxy-D-ribose 5-phosphate -> Acetaldehyde + Glyceraldehyde 3-phosphate in the cytosol. Deoxyribose-phosphate aldolase (EC 4.1.2.4), encoded by deoC [WP_057974673_1].
- D-Tagatose 1,6-biphosphate <-> Dihydroxyacetone phosphate + Glyceraldehyde 3-phosphate in the cytosol. Tagatose-bisphosphate aldolase (EC 4.1.2.40), no gene assigned.
- Glycerol 3-phosphate + NADP+ <-> Dihydroxyacetone phosphate + H+ + NADPH in the cytosol. Glycerol-3-phosphate dehydrogenase (NADP) (EC 1.1.1.94), encoded by AC19D9_RS05690 [WP_057973691_1].
- 2-Deoxy-D-ribose 1-phosphate <-> 2-Deoxy-D-ribose 5-phosphate in the cytosol. Phosphopentomutase 2 (deoxyribose) (EC 5.4.2.7), encoded by AC19D9_RS03365 [WP_057974674_1].
- Butanoyl-CoA + FAD + H2O + NAD+ -> Acetoacetyl-CoA + FADH2 + H+ + NADH in the cytosol. Fatty acid oxidation (Butanoyl-CoA ), no gene assigned.
- ATP + D-Fructose 1-phosphate -> ADP + D-Fructose 1,6-bisphosphate + H+ in the cytosol. Fructose-1-phosphate kinase (EC 2.7.1.56), encoded by pfkB [WP_057973925_1].
- ATP + D-Gluconate -> 6-Phospho-D-gluconate + ADP + H+ in the cytosol. Gluconokinase (EC 2.7.1.12), encoded by gntK [WP_057973606_1].
- Myo-Inositol + NADP+ <-> H+ + NADPH + 2-Inosose in the cytosol. Ketoinositol reductase, encoded by AC19D9_RS05125 [WP_057974434_1] or AC19D9_RS05030 [WP_057974594_1].
- H2O + Lactose -> D-Galactose + D-Glucose in the cytosol. B-galactosidase (EC 3.2.1.23), encoded by AC19D9_RS04995 [WP_057974601_1].
- ATP + D-Galactose <-> ADP + Alpha-D-Galactose 1-phosphate + H+ in the cytosol. Galactokinase (EC 2.7.1.6), encoded by AC19D9_RS02250 [WP_057974334_1].
- Alpha-D-Galactose 1-phosphate + UDPglucose <-> D-Glucose 1-phosphate + UDPgalactose in the cytosol. UDPglucose--hexose-1-phosphate uridylyltransferase (EC 2.7.7.12), no gene assigned.
- UDPglucose <-> UDPgalactose in the cytosol. UDPglucose 4-epimerase (EC 5.1.3.2), encoded by galE [WP_057974263_1] or AC19D9_RS05365 [WP_057974389_1].
- H2O + Lactose -> D-Galactose + D-Glucose in the periplasm. B-galactosidase (EC 3.2.1.23), no gene assigned.
- H2O + L-Lactaldehyde + NAD+ -> 2 H+ + L-Lactate + NADH in the cytosol. Lactaldehyde dehydrogenase (EC 1.2.1.22), no gene assigned.
- Succinyl-CoA -> (R)-Methylmalonyl-CoA in the cytosol. Methylmalonyl-CoA mutase (EC 5.4.99.2), encoded by AC19D9_RS03335 [WP_057974679_1].
- (R)-Methylmalonyl-CoA <-> (S)-Methylmalonyl-CoA in the cytosol. Methylmalonyl-CoA epimerase (EC 5.1.99.1), no gene assigned.
- ATP + D-Tagatose 6-phosphate -> ADP + H+ + D-Tagatose 1,6-biphosphate in the cytosol. Phosphofructokinase (EC 2.7.1.56), encoded by pfkA [WP_057973574_1].
- D-Mannose 1-phosphate <-> D-Mannose 6-phosphate in the cytosol. Phosphomannomutase (EC 5.4.2.8), encoded by AC19D9_RS05715 [WP_057973938_1].
- H2O + D-Mannose 6-phosphate -> D-Mannose + Phosphate in the cytosol. Mannose 6-phosphate phosphatase, encoded by WP_083478931.1.
- ATP + D-Mannose -> ADP + H+ + D-Mannose 6-phosphate in the cytosol. Hexokinase (D-mannose:ATP) (EC 2.7.1.7), no gene assigned.
- H2O + Alpha,alpha'-Trehalose 6-phosphate -> D-Glucose 6-phosphate + D-Glucose in the cytosol. Trehalose-6-phosphate hydrolase (EC 3.2.1.93), encoded by treC [WP_057973976_1].
- H2O + Uridine -> D-Ribose + Uracil in the cytosol. Uridine hydrolase (EC 3.2.2.3), encoded by AC19D9_RS03955 [WP_057974105_1] or rihA [WP_057974180_1].
- ATP + CoA + Propionate (n-C3:0) -> ADP + Phosphate + Propanoyl-CoA in the cytosol. Acetate-CoA ligase (ADP-forming) (EC 6.2.1.13), no gene assigned.
- Phosphate + Propanoyl-CoA -> CoA + Propanoyl phosphate in the cytosol. Phosphate acetyltransferase (EC 2.3.1.8), encoded by pta [WP_057973736_1].
- ADP + Propanoyl phosphate <-> ATP + Propionate (n-C3:0) in the cytosol. Propionate kinase (EC 2.7.2.15), encoded by AC19D9_RS00770 [WP_057973342_1].
- Glycerol 3-phosphate + H2O -> Glycerol + Phosphate in the cytosol. Glycerol-3-phosphatase (EC 3.1.3.21), encoded by WP_083478931.1.
- ATP + Glycerol -> ADP + Glycerol 3-phosphate + H+ in the cytosol. Glycerol kinase (EC 2.7.1.30), encoded by glpK [WP_057974051_1].

Genes: AC19D9_RS05035, AC19D9_RS03215, nagA, WP_057974592.1, hprK, mutS, araA, AC19D9_RS03955, rihA, rbsK, deoC, WP_083478931.1, pfkB, AC19D9_RS05690, AC19D9_RS06005, AC19D9_RS02250, glpK, gntK, AC19D9_RS05125, AC19D9_RS05030, AC19D9_RS04995, manA, AC19D9_RS03335, pfkA, glmM, AC19D9_RS05715, AC19D9_RS00770, AC19D9_RS03365, pta, AC19D9_RS03090, AC19D9_RS03085, treC, galE, AC19D9_RS05365

Subsystem: Alternate Carbon Metabolism